One subsystem of AGORA2 Escherichia coli p0305293 1, a genome-scale metabolic model of Escherichia coli p0305293 1, version 2.01: 185 reactions and 4 genes.

1. 1-hydroxy S-ibuprofen beta-glucuronidase
   1-hydroxy S-ibuprofen-glucuronide + H2O -> 1-hydroxy S-ibuprofen + D-glucuronate + H+  (cytosol)
   Genes: 1116089.3.2055_56.peg

2. 1-OH-midazolam-glucuronide beta-glucuronidase
   1-OH-midazolam-glucuronide + H2O -> 1-OH-midazolam + D-glucuronate  (cytosol)
   Genes: 1116089.3.2055_56.peg

3. 2-hydroxy-atorvastatin-acyl-glucuronide beta-glucuronidase
   2-hydroxy-atorvastatin-acyl-glucuronide + H2O -> 2-hydroxy-atorvastatin-acid / ortho-hydroxy-atorvastatin acid + D-glucuronate + H+  (cytosol)
   Genes: 1116089.3.2055_56.peg

4. 2-hydroxy-atorvastatin-lactone-glucuronide beta-glucuronidase
   2-hydroxy-atorvastatin-lactone-glucuronide + H2O -> 2-hydroxy-atorvastatin-lactone / ortho-hydroxy-atorvastatin lactone + D-glucuronate  (cytosol)
   Genes: 1116089.3.2055_56.peg

5. 2-hydroxy-S-ibuprofen beta-glucuronidase
   2-hydroxy S-ibuprofen-glucuronide + H2O -> 2-hydroxy-S-ibuprofen + D-glucuronate + H+  (cytosol)
   Genes: 1116089.3.2055_56.peg

6. 2-Hydroxy Carbamazepine Glucuronide beta-glucuronidase
   2-Hydroxy Carbamazepine Glucuronide + H2O -> 2-Hydroxycarbamazepine + D-glucuronate  (cytosol)
   Genes: 1116089.3.2055_56.peg

7. 2-Hydroxymetronidazole Glucuronide beta-glucuronidase
   2-Hydroxymetronidazole Glucuronide + H2O -> 2-Hydroxymetronidazole + D-glucuronate  (cytosol)
   Genes: 1116089.3.2055_56.peg

8. 3-hydroxy S-ibuprofen beta-glucuronidase
   3-hydroxy S-ibuprofen-glucuronide + H2O -> 3-hydroxy S-ibuprofen + D-glucuronate + H+  (cytosol)
   Genes: 1116089.3.2055_56.peg

9. 3-Hydroxy Carbamazepine Glucuronide beta-glucuronidase
   3-Hydroxy Carbamazepine Glucuronide + H2O -> 3-Hydroxycarbamazepine + D-glucuronate  (cytosol)
   Genes: 1116089.3.2055_56.peg

10. 3-Hydroxydesloratadine Glucuronide beta-glucuronidase
   3-Hydroxydesloratadine Glucuronide + H2O -> 3-Hydroxydesloratadine + D-glucuronate  (cytosol)
   Genes: 1116089.3.2055_56.peg

11. 3-Hydroxy N-Desethylamiodarone Glucuronide (3-Hydroxy_MDEA_Glc) (M15) beta-glucuronidase
   3-Hydroxy N-Desethylamiodarone Glucuronide (3-Hydroxy_MDEA_Glc) (M15) + H2O -> 3-Hydroxy N-Desethylamiodarone (3-Hydroxy_MDEA) (M8) + D-glucuronate  (cytosol)
   Genes: 1116089.3.2055_56.peg

12. 3-Hydroxymorphinan O-Glucuronide beta-glucuronidase
   3-Hydroxymorphinan O-Glucuronide + H2O -> 3-Hydroxymorphinan + D-glucuronate  (cytosol)
   Genes: 1116089.3.2055_56.peg

13. 4-Dehydroxytempol 1-O-Glucuronide beta-glucuronidase
   4-Dehydroxytempol 1-O-Glucuronide + H2O -> 4-Dehydroxytempol + D-glucuronate + H+  (cytosol)
   Genes: 1116089.3.2055_56.peg

14. 4-OH-midazolam-glucuronide beta-glucuronidase
   4-OH-midazolam-glucuronide + H2O -> 4-OH-midazolam + D-glucuronate  (cytosol)
   Genes: 1116089.3.2055_56.peg

15. 4-Hydroxydiclofenac Glucuronide beta-glucuronidase
   4-Hydroxydiclofenac Glucuronide + H2O -> 4-Hydroxydiclofenac + D-glucuronate + H+  (cytosol)
   Genes: 1116089.3.2055_56.peg

16. 4-Hydroxybenzyl Ketoprofen Glucuronide beta-glucuronidase
   4-Hydroxybenzyl Ketoprofen Glucuronide + H2O -> 4-Hydroxybenzyl Ketoprofen + D-glucuronate + H+  (cytosol)
   Genes: 1116089.3.2055_56.peg

17. 4-Hydroxy Levamisole Glucuronide beta-glucuronidase
   4-Hydroxy Levamisole Glucuronide + H2O -> 4-Hydroxy Levamisole (M1) + D-glucuronate  (cytosol)
   Genes: 1116089.3.2055_56.peg

18. 4-Hydroxymethamphetamine Glucuronide beta-glucuronidase
   4-Hydroxymethamphetamine Glucuronide + H2O -> 4-Hydroxymethamphetamine + D-glucuronate + H+  (cytosol)
   Genes: 1116089.3.2055_56.peg

19. 4-Hydroxypropranolol Glucuronide beta-glucuronidase
   4-Hydroxypropranolol Glucuronide + H2O -> 4-Hydroxypropanolol + D-glucuronate  (cytosol)
   Genes: 1116089.3.2055_56.peg

20. 4-Hydroxy Triazolam Glucuronide beta-glucuronidase
   4-Hydroxy Triazolam Glucuronide + H2O -> 4-Hydroxytriazolam + D-glucuronate  (cytosol)
   Genes: 1116089.3.2055_56.peg

21. 4-Hydroxyvoriconazole Glucuronide beta-glucuronidase
   4-Hydroxyvoriconazole Glucuronide + H2O -> 4-Hydroxyvoriconazole + D-glucuronate + H+  (cytosol)
   Genes: 1116089.3.2055_56.peg

22. Dihydrouracil Dehydrogenase (NADP) (5,6-dihydro-fluorouracil)
   5,6-Dihydro-5-fluorouracil + NADP+ <-> 5-Fluorouracil + H+ + NADPH  (cytosol)
   Genes: 1116089.3.2663_36.peg

23. 5-hydroxy-fluvastatin-glucuronide beta-glucuronidase
   5-hydroxy-fluvastatin-glucuronide + H2O -> 5-hydroxy-fluvastatin + D-glucuronate  (cytosol)
   Genes: 1116089.3.2055_56.peg

24. 5-Hydroxy-Sulfapyridine-O-Glucuronide beta-glucuronidase
   5-Hydroxy-Sulfapyridine-O-Glucuronide + H2O -> 5-Hydroxy-Sulfapyridine + D-glucuronate + H+  (cytosol)
   Genes: 1116089.3.2055_56.peg

25. 6-beta-OH-gliclazide-glucuronide beta-glucuronidase
   6-beta-OH-gliclazide-glucuronide + H2O -> 6-beta-OH-gliclazide + D-glucuronate  (cytosol)
   Genes: 1116089.3.2055_56.peg

26. 6-hydroxy-fluvastatin-glucuronide beta-glucuronidase
   6-hydroxy-fluvastatin-glucuronide + H2O -> 6-hydroxy-fluvastatin + D-glucuronate  (cytosol)
   Genes: 1116089.3.2055_56.peg

27. 7-beta-OH-gliclazide beta-glucuronidase
   7-beta-OH-gliclazide-glucuronide + H2O -> 7-beta-OH-gliclazide + D-glucuronate  (cytosol)
   Genes: 1116089.3.2055_56.peg

28. 7-hydroxy-Efavirenz Glucuronide beta-glucuronidase
   7-hydroxy-Efavirenz Glucuronide + H2O -> 7-hydroxy-Efavirenz + D-glucuronate + H+  (cytosol)
   Genes: 1116089.3.2055_56.peg

29. 8 14-Dihydroxyefavirenz Glucuronide beta-glucuronidase
   8,14-Dihydroxyefavirenz Glucuronide + H2O -> 8,14-Dihydroxyefavirenz + D-glucuronate + H+  (cytosol)
   Genes: 1116089.3.2055_56.peg

30. 8-hydroxy-Efavirenz Glucuronide beta-glucuronidase
   8-hydroxy-Efavirenz Glucuronide + H2O -> 8-hydroxy-Efavirenz + D-glucuronate + H+  (cytosol)
   Genes: 1116089.3.2055_56.peg

31. 5-aminosalicylic acid acetylation
   5-Aminosalicylic Acid (Mesalamine) + Acetyl-CoA -> N-Acetyl-5-Aminosalicylic Acid + CoA  (cytosol)
   Genes: 1116089.3.1831_48.peg

32. Acetaminophen glucuronide beta-glucuronidase
   Acetaminophen glucuronide + H2O -> acetaminophen/ paracetamol + D-glucuronate  (cytosol)
   Genes: 1116089.3.2055_56.peg

33. Acetaminophen Glucuronide beta-glucuronidase
   Acetaminophen Glucuronide + H2O -> acetaminophen/ paracetamol + D-glucuronate  (cytosol)
   Genes: 1116089.3.2055_56.peg

34. Acetyl 4-Aminobenzoylglycine Glucuronide beta-glucuronidase
   Acetyl 4-Aminobenzoylglycine Glucuronide + H2O -> Acetyl 4-Aminobenzoylglycine + D-glucuronate  (cytosol)
   Genes: 1116089.3.2055_56.peg

35. Glycerone Phosphate Phosphohydrolase (Fostamatinib), periplasmatic
   O2 [periplasm] + R788 (Fostamatinib) [periplasm] -> CO2 [periplasm] + H+ [cytosol] + phosphate [cytosol] + R406 [periplasm]

36. 4-Hydroxyalprazolam Glucuronide beta-glucuronidase
   4-Hydroxyalprazolam Glucuronide + H2O -> 4-Hydroxyalprazolam + D-glucuronate  (cytosol)
   Genes: 1116089.3.2055_56.peg

37. Alpha-Hydroxyalprazolam Glucuronide beta-glucuronidase
   Alpha-Hydroxyalprazolam Glucuronide + H2O -> Alpha-Hydroxyalprazolam + D-glucuronate  (cytosol)
   Genes: 1116089.3.2055_56.peg

38. Desmethylalfentanil Glucuronide (AM14 Glucuronide) beta-glucuronidase
   Desmethylalfentanil Glucuronide (AM14 Glucuronide) + H2O -> Desmethylalfentanil (AM14) + D-glucuronate + H+  (cytosol)
   Genes: 1116089.3.2055_56.peg

39. AM1c-glucuronide (cyclosporine) beta-glucuronidase
   AM1c-glucuronide (cyclosporine) + H2O -> AM1c (cyclosporine) + D-glucuronate  (cytosol)
   Genes: 1116089.3.2055_56.peg

40. N-(4-Hydroxyphenyl)Propanamide Glucuronide (AM5 Glucuronide) beta-glucuronidase
   N-(4-Hydroxyphenyl)Propanamide Glucuronide (AM5 Glucuronide) + H2O -> N-(4-Hydroxyphenyl)Propanamide (AM5) + D-glucuronate + H+  (cytosol)
   Genes: 1116089.3.2055_56.peg

41. Desmethylnoralfentanil Glucuronide (AM6 Glucuronide) beta-glucuronidase
   Desmethylnoralfentanil Glucuronide (AM6 Glucuronide) + H2O -> Desmethylnoralfentanil (AM6) + D-glucuronate + H+  (cytosol)
   Genes: 1116089.3.2055_56.peg

42. Carboxylamiodarone Glucuronide (M19) beta-glucuronidase
   Carboxylamiodarone Glucuronide (M19) + H2O -> Carboxylamiodarone (M12) + D-glucuronate + H+  (cytosol)
   Genes: 1116089.3.2055_56.peg

43. Amiodarone Glucuronide (M16) beta-glucuronidase
   Amiodarone Glucuronide (M16) + H2O -> Amiodarone + D-glucuronate + H+  (cytosol)
   Genes: 1116089.3.2055_56.peg

44. Amantadine M6 Glucuronide beta-glucuronidase
   Amantadine M6 Glucuronide + H2O -> Oxidation Product Of M3 M6 + D-glucuronate  (cytosol)
   Genes: 1116089.3.2055_56.peg

45. 4-Aminobenzoylglycine Glucuronide beta-glucuronidase
   4-Aminobenzoylglycine Glucuronide + H2O -> 4-Aminobenzoylglycine + D-glucuronate  (cytosol)
   Genes: 1116089.3.2055_56.peg

46. atorvastatin-acyl-glucuronide / G2 beta-glucuronidase
   atorvastatin-acyl-glucuronide / G2 -> atorvastatin-lactone + D-glucuronate  (cytosol)
   Genes: 1116089.3.2055_56.peg

47. atorvastatin-ether-glucuronide -G1 beta-glucuronidase
   atorvastatin-ether-glucuronide -G1 + 2 H2O -> atorvastatin-acid + 2 D-glucuronate  (cytosol)
   Genes: 1116089.3.2055_56.peg

48. atorvastatin-lactone-ether-glucuronide / G3 beta-glucuronidase
   atorvastatin-lactone-ether-glucuronide / G3 + H2O -> atorvastatin-lactone + D-glucuronate  (cytosol)
   Genes: 1116089.3.2055_56.peg

49. Bis-(P-Hydroxy-Phenyl)-Pyridyl-2-Methane Glucuronide beta-glucuronidase
   Bis-(P-Hydroxy-Phenyl)-Pyridyl-2-Methane Glucuronide + H2O -> (Bis-(P-Hydroxyphenyl)-Pyridyl-2-Methane + D-glucuronate + H+  (cytosol)
   Genes: 1116089.3.2055_56.peg

50. BILR M10 beta-glucuronidase
   BILR M10 + H2O -> BILR 355 + D-glucuronate + H+  (cytosol)
   Genes: 1116089.3.2055_56.peg

51. BILR M12 beta-glucuronidase
   BILR M12 + H2O -> BILR M7 + D-glucuronate + H+  (cytosol)
   Genes: 1116089.3.2055_56.peg

52. BILR M15 beta-glucuronidase
   BILR M15 + H2O -> BILR M14 + D-glucuronate + H+  (cytosol)
   Genes: 1116089.3.2055_56.peg

53. BILR M16 beta-glucuronidase
   BILR M16 + H2O -> BILR 355 + D-glucuronate + H+  (cytosol)
   Genes: 1116089.3.2055_56.peg

54. Bosentan Glucuronide beta-glucuronidase
   Bosentan Glucuronide + H2O -> Bosentan + D-glucuronate + H+  (cytosol)
   Genes: 1116089.3.2055_56.peg

55. Benzoic Acid Glucuronide beta-glucuronidase
   Benzoic Acid Glucuronide + H2O -> benzoate + D-glucuronate + H+  (cytosol)
   Genes: 1116089.3.2055_56.peg

56. Chloramphenicol Microbiota nitroreduction, periplasmatic
   Chloramphenicol [periplasm] + H+ [cytosol] + NADPH [cytosol] <-> H2O [cytosol] + NADP+ [cytosol] + Nitrosochloramphenicol [periplasm]

57. S-carboxy ibuprofen beta-glucuronidase
   S-carboxy ibuprofen glucuronide + H2O -> S-carboxy ibuprofen + D-glucuronate + H+  (cytosol)
   Genes: 1116089.3.2055_56.peg

58. Carbamazepine Glucuronide beta-glucuronidase
   Carbamazepine Glucuronide + H2O -> Carbamazepine + D-glucuronate  (cytosol)
   Genes: 1116089.3.2055_56.peg

59. Cytochrome Cbb3 oxidase (Ubiquinol), periplasmatic
   4 H+ [cytosol] + 0.5 O2 [cytosol] + Ubiquinol-8 [cytosol] -> H2O [cytosol] + 4 H+ [periplasm] + Ubiquinone-8 [cytosol]

60. CD6168 Glucuronide beta-glucuronidase
   CD6168 Glucuronide + H2O -> CD6168 + D-glucuronate + 2 H+  (cytosol)
   Genes: 1116089.3.2055_56.peg

61. Chloramphenicol 3-Glucuronide beta-glucuronidase
   Chloramphenicol 3-Glucuronide + H2O -> Chloramphenicol + D-glucuronate  (cytosol)
   Genes: 1116089.3.2055_56.peg

62. Carboxycelecoxib Glucuronide beta-glucuronidase
   Carboxycelecoxib Glucuronide + H2O -> Carboxycelecoxib + D-glucuronate + H+  (cytosol)
   Genes: 1116089.3.2055_56.peg

63. Celecoxib Glucuronide beta-glucuronidase
   Celecoxib Glucuronide + H2O -> Celecoxib + D-glucuronate  (cytosol)
   Genes: 1116089.3.2055_56.peg

64. Clopidogrel Acyl-Beta-D-Glucuronide beta-glucuronidase
   Clopidogrel Acyl-Beta-D-Glucuronide + H2O -> Clopidogrel Carboxylic Acid + D-glucuronate  (cytosol)
   Genes: 1116089.3.2055_56.peg

65. cerivastatin-M1-glucuronide beta-glucuronidase
   cerivastatin-M1-glucuronide + H2O -> cerivastatin-M1 + D-glucuronate  (cytosol)
   Genes: 1116089.3.2055_56.peg

66. cerivastatin-M23-glucuronide beta-glucuronidase
   cerivastatin-M23-glucuronide + H2O -> cerivastatin-M23 + D-glucuronate  (cytosol)
   Genes: 1116089.3.2055_56.peg

67. Clonazepam Microbiota nitroreduction, periplasmatic
   Clonazepam [periplasm] + 3 H+ [cytosol] + 3 NADPH [cytosol] <-> 7-Aminoclonazepam [periplasm] + 2 H2O [cytosol] + 3 NADP+ [cytosol]

68. Deaminated Amiodarone Glucuronide (M14) beta-glucuronidase
   Deaminated Amiodarone Glucuronide (M14) + H2O -> Deaminated Amiodarone (M5) + D-glucuronate  (cytosol)
   Genes: 1116089.3.2055_56.peg

69. Diclofenac Acyl Glucuronide beta-glucuronidase
   Diclofenac Acyl Glucuronide + H2O -> Diclofenac + D-glucuronate + H+  (cytosol)
   Genes: 1116089.3.2055_56.peg

70. Di-N-Desethylamiodarone Glucuronide Conjugate (DDEA_Glc) beta-glucuronidase
   Di-N-Desethylamiodarone Glucuronide Conjugate (DDEA_Glc) + H2O -> Di-N-Desethylamiodarone (DDEA) + D-glucuronate  (cytosol)
   Genes: 1116089.3.2055_56.peg

71. Desmethylastemozole Glucuronide beta-glucuronidase
   Desmethylastemozole Glucuronide + H2O -> Desmethylastemizole + D-glucuronate  (cytosol)
   Genes: 1116089.3.2055_56.peg

72. Digoxin 16-Glucuronide beta-glucuronidase
   Digoxin 16-Glucuronide + H2O -> Digoxin + D-glucuronate + H+  (cytosol)
   Genes: 1116089.3.2055_56.peg

73. Deleobuvir Glucuronide beta-glucuronidase
   Deleobuvir Glucuronide + H2O -> Deleobuvir + D-glucuronate + 2 H+  (cytosol)
   Genes: 1116089.3.2055_56.peg

74. Donepezil Metabolite M11 beta-glucuronidase
   Donepezil Metabolite M11 + H2O -> 6-O-Desmethyldonepezil + D-glucuronate  (cytosol)
   Genes: 1116089.3.2055_56.peg

75. Donepezil Metabolite M12 beta-glucuronidase
   Donepezil Metabolite M12 + H2O -> 5-O-Desmethyl Donepezil + D-glucuronate  (cytosol)
   Genes: 1116089.3.2055_56.peg

76. Donepezil Metabolite M13 beta-glucuronidase
   Donepezil Metabolite M13 + H2O -> Donepezil Metabolite M9 + D-glucuronate  (cytosol)
   Genes: 1116089.3.2055_56.peg

77. Donepezil Metabolite M14 beta-glucuronidase
   Donepezil Metabolite M14 + H2O -> Donepezil Metabolite M9 + D-glucuronate  (cytosol)
   Genes: 1116089.3.2055_56.peg

78. Etravarine Dihydroxylated Glucuronide beta-glucuronidase
   Etravarine Dihydroxylated Glucuronide + H2O -> Etravarine Dihydroxylated (M4, M5, M6) + D-glucuronate + H+  (cytosol)
   Genes: 1116089.3.2055_56.peg

79. Dihydroxyvoriconazole Glucuronide beta-glucuronidase
   Dihydroxyvoriconazole Glucuronide + H2O -> Dihydroxyvoriconazole + D-glucuronate + H+  (cytosol)
   Genes: 1116089.3.2055_56.peg

80. Dextrorphan O-Glucuronide beta-glucuronidase
   Dextrorphan O-Glucuronide + H2O -> Dextrorphan + D-glucuronate + H+  (cytosol)
   Genes: 1116089.3.2055_56.peg

81. Efavirenz Glucuronide beta-glucuronidase
   Efavirenz Glucuronide + H2O -> Efavirenz + D-glucuronate + H+  (cytosol)
   Genes: 1116089.3.2055_56.peg

82. Eltrombopag Glucuronide (M2) beta-glucuronidase
   Eltrombopag Glucuronide (M2) + H2O -> Eltrombopag + D-glucuronate + H+  (cytosol)
   Genes: 1116089.3.2055_56.peg

83. Eltrombopag M4 (Glucuronide Conjugate) beta-glucuronidase
   Eltrombopag M4 (Glucuronide Conjugate) + H2O -> D-glucuronate + H+ + Sb_Y (Intermediate Of M4)  (cytosol)
   Genes: 1116089.3.2055_56.peg

84. Estradiol-17-glucuronide beta-glucuronidase
   17beta-estradiol 3-glucosiduronic acid + H2O -> Estradiol c + D-glucuronate + H+  (cytosol)
   Genes: 1116089.3.2055_56.peg

85. Estriol-16-glucuronide beta-glucuronidase
   16-Glucuronide-estriol + H2O -> Estriol c + D-glucuronate + H+  (cytosol)
   Genes: 1116089.3.2055_56.peg

86. Estrone-3-glucuronide beta-glucuronidase
   estrone 3-glucosiduronic acid + H2O -> Estrone cytosol + D-glucuronate + H+  (cytosol)
   Genes: 1116089.3.2055_56.peg

87. Ezetimibe Glucuronide beta-glucuronidase
   Ezetimibe Glucuronide + H2O -> Ezetimibe + D-glucuronate  (cytosol)
   Genes: 1116089.3.2055_56.peg

88. Cytosine Deaminase (5-Fluorocytosine)
   5-Fluorocytosine + H2O + H+ -> 5-Fluorouracil + Ammonium  (cytosol)
   Genes: 1116089.3.516.peg

89. Cytosine Deaminase (5-Fluorocytosine), periplasmatic
   5-Fluorocytosine + H2O + H+ -> 5-Fluorouracil + Ammonium  (periplasm)

90. fluvstatin-glucuronide beta-glucuronidase
   fluvstatin-glucuronide + H2O -> fluvastatin + D-glucuronate  (cytosol)
   Genes: 1116089.3.2055_56.peg

91. des-isopropyl-dihydro-fluvastatin-tetranor-glucuronide beta-glucuronidase
   des-isopropyl-dihydro-fluvastatin-tetranor-glucuronide + H2O -> des-isopropyl-dihydro-fluvastatin-tetranor + D-glucuronate  (cytosol)
   Genes: 1116089.3.2055_56.peg

92. Galantamine Glucuronide beta-glucuronidase
   Galantamine Glucuronide + H2O -> D-glucuronate + Galantamine  (cytosol)
   Genes: 1116089.3.2055_56.peg

93. Gemfibrozil 1-O-Beta-Glucuronide beta-glucuronidase
   Gemfibrozil 1-O-Beta-Glucuronide + H2O -> D-glucuronate + Gemfibrozil + H+  (cytosol)
   Genes: 1116089.3.2055_56.peg

94. M3 Glucuronide beta-glucuronidase
   M3 Glucuronide + H2O -> D-glucuronate + Gemfibrozil M3 (Benzoic Acid Metabolite) + H+  (cytosol)
   Genes: 1116089.3.2055_56.peg

95. M2 Glucuronide beta-glucuronidase
   M2 Glucuronide + H2O -> D-glucuronate + Gemfibrozil M2 (Benzyl Alcohol Metabolite) + H+  (cytosol)
   Genes: 1116089.3.2055_56.peg

96. M1 Glucuronide beta-glucuronidase
   M1 Glucuronide + H2O -> D-glucuronate + Gemfibrozil M1 (4-Ring Hydroxylated Metabolite) + H+  (cytosol)
   Genes: 1116089.3.2055_56.peg

97. glucuronide-thiomethyl-acetaminophen conjugate beta-glucuronidase
   glucuronide-thiomethyl-acetaminophen conjugate + H2O -> D-glucuronate + thiomethyl-conjugate-acetaminophen  (cytosol)
   Genes: 1116089.3.2055_56.peg

98. H+/K+ Gastric/Non-Gastric P-ATPase And ABC ATPase, periplasmatic, EC 3.6.3.10, 3.6.3.12
   ATP [cytosol] + H2O [cytosol] + potassium [periplasm] -> ADP [cytosol] + H+ [periplasm] + potassium [cytosol] + phosphate [cytosol]

99. Hesperetin 3 7-Diglucuronide beta-glucuronidase
   H2O + Hesperetin 3,7-Diglucuronide -> D-glucuronate + Hesperetin 7-O-Glucuronide (Aglycone Of Hesperidin)  (cytosol)
   Genes: 1116089.3.2055_56.peg

100. Hesperetin 7-O-Glucuronide (Aglycone Of Hesperidin) beta-glucuronidase
   H2O + Hesperetin 7-O-Glucuronide (Aglycone Of Hesperidin) -> D-glucuronate + Hesperetin  (cytosol)
   Genes: 1116089.3.2055_56.peg

101. Hesperetin 3 7-Diglucuronide beta-glucuronidase
   H2O + Hesperetin 3,7-Diglucuronide -> D-glucuronate + Hesperetin 3-O-Glucuronide (Aglycone Of Hesperidin)  (cytosol)
   Genes: 1116089.3.2055_56.peg

102. Hesperetin 3-O-Glucuronide (Aglycone Of Hesperidin) beta-glucuronidase
   H2O + Hesperetin 3-O-Glucuronide (Aglycone Of Hesperidin) -> D-glucuronate + Hesperetin  (cytosol)
   Genes: 1116089.3.2055_56.peg

103. Hesperetin 3-O-Glucuronide 7-Sulfate beta-glucuronidase
   H2O + Hesperetin 3-O-Glucuronide 7-Sulfate -> D-glucuronate + H+ + Hesperetin 7-O-Sulfate  (cytosol)
   Genes: 1116089.3.2055_56.peg

104. Hesperetin 7-O-Glucuronide 3-Sulfate beta-glucuronidase
   H2O + Hesperetin 7-O-Glucuronide 3-Sulfate -> D-glucuronate + H+ + Hesperetin 3-O-Sulfate  (cytosol)
   Genes: 1116089.3.2055_56.peg

105. ibuprofen acyl glucuronide beta-glucuronidase
   H2O + ibuprofen acyl glucuronide -> D-glucuronate + H+ + ibuprofen-S  (cytosol)
   Genes: 1116089.3.2055_56.peg

106. Indomethacin Glucuronide beta-glucuronidase
   H2O + Indomethacin Glucuronide -> D-glucuronate + H+ + Indomethacin  (cytosol)
   Genes: 1116089.3.2055_56.peg

107. Indanyl Glucuronide M1 beta-glucuronidase
   H2O + Indanyl Glucuronide M1 -> D-glucuronate + H+ + Indinavir  (cytosol)
   Genes: 1116089.3.2055_56.peg

108. 5-aminosalicylic acid acetylation
   Acetyl-CoA + Isoniazid <-> N-Acetylisoniazid + CoA  (cytosol)
   Genes: 1116089.3.1831_48.peg

109. Isosorbide 5-Mononitrate 2-Beta-D-Glucuronide beta-glucuronidase
   H2O + Isosorbide 5-Mononitrate 2-Beta-D-Glucuronide -> D-glucuronate + Isosorbide 5-Mononitrate  (cytosol)
   Genes: 1116089.3.2055_56.peg

110. Ketoprofen Glucuronide beta-glucuronidase
   H2O + Ketoprofen Glucuronide -> D-glucuronate + H+ + Ketoprofen (2-(3-Benzoylphenyl)Propionic Acid)  (cytosol)
   Genes: 1116089.3.2055_56.peg

111. Losartan-N1-glucuronide beta-glucuronidase
   H2O + Losartan-N1-glucuronide -> D-glucuronate + H+ + Losartan  (cytosol)
   Genes: 1116089.3.2055_56.peg

112. Losartan-M4 (glucuronide derivative) beta-glucuronidase
   H2O + Losartan-M4 (glucuronide derivative) -> D-glucuronate + H+ + Losartan-E3174/ losartan-M6  (cytosol)
   Genes: 1116089.3.2055_56.peg

113. Losartan-N2-glucuronide / Losartan-M7 beta-glucuronidase
   H2O + Losartan-N2-glucuronide / Losartan-M7 -> D-glucuronate + H+ + Losartan  (cytosol)
   Genes: 1116089.3.2055_56.peg

114. Midazolam-glucuronide beta-glucuronidase
   H2O + Midazolam-Glucuronide -> D-glucuronate + H+ + Midazolam  (cytosol)
   Genes: 1116089.3.2055_56.peg

115. Midazolam Glucuronide beta-glucuronidase
   H2O + Midazolam Glucuronide -> D-glucuronate + Midazolam  (cytosol)
   Genes: 1116089.3.2055_56.peg

116. Misonidazole Glucuronide beta-glucuronidase
   H2O + Misonidazole Glucuronide -> D-glucuronate + Misonidazole  (cytosol)
   Genes: 1116089.3.2055_56.peg

117. Morphine 3-Glucuronide beta-glucuronidase
   H2O + Morphine 3-Glucuronide -> D-glucuronate + H+ + Morphine  (cytosol)
   Genes: 1116089.3.2055_56.peg

118. Morphine 6-Glucuronide beta-glucuronidase
   H2O + Morphine 6-Glucuronide -> D-glucuronate + H+ + Morphine  (cytosol)
   Genes: 1116089.3.2055_56.peg

119. Metronidazole Beta-D-Glucuronide beta-glucuronidase
   H2O + Metronidazole Beta-D-Glucuronide -> D-glucuronate + Metronidazole  (cytosol)
   Genes: 1116089.3.2055_56.peg

120. Nisoldipine (M5) Glucuronide beta-glucuronidase
   H2O + Nisoldipine (M5) Glucuronide -> D-glucuronate + H+ + Nisoldipine (M5)  (cytosol)
   Genes: 1116089.3.2055_56.peg

121. Norverapamil Glucuronide beta-glucuronidase
   H2O + H+ + Norverapamil Glucuronide -> D-glucuronate + Norverapamil  (cytosol)
   Genes: 1116089.3.2055_56.peg

122. beta-glucuronidase reaction product export Norverapamil, periplasmatic
   Norverapamil [cytosol] -> Norverapamil [periplasm]

123. Nitrazepam Microbiota nitroreduction, periplasmatic
   3 H+ [periplasm] + 3 NADPH [cytosol] + Nitrazepam, Benzalin, Neozepam [periplasm] <-> 7-Amino Nitrozepam [periplasm] + 2 H2O [periplasm] + 3 NADP+ [cytosol]

124. N-Hydroxylated Phenacetin Glucuronide beta-glucuronidase
   N-Hydroxylated Phenacetin Glucuronide + H2O -> N-Hydroxylated Phenacetin + D-glucuronate  (cytosol)
   Genes: 1116089.3.2055_56.peg

125. O-Desmethylepigalantamine Glucuronide beta-glucuronidase
   H2O + O-Desmethylepigalantamine Glucuronide -> D-glucuronate + O-Desmethylepigalantamine  (cytosol)
   Genes: 1116089.3.2055_56.peg

126. O-Desmethylgalantamine Glucuronide beta-glucuronidase
   H2O + O-Desmethylgalantamine Glucuronide -> D-glucuronate + O-Desmethylgalantamine  (cytosol)
   Genes: 1116089.3.2055_56.peg

127. Etravarine Monohydroxylated Glucuronide (M7) beta-glucuronidase
   H2O + Etravarine Monohydroxylated Glucuronide (M7) -> D-glucuronate + H+ + Etravarine Monohydroxylated (M1, M2, M3)  (cytosol)
   Genes: 1116089.3.2055_56.peg

128. Phenobarbital O-Glucuronide beta-glucuronidase
   H2O + Phenobarbital O-Glucuronide -> D-glucuronate + P-Hydroxyphenobarbital  (cytosol)
   Genes: 1116089.3.2055_56.peg

129. 3-(3-Hydroxyphenyl)Propionate Glucuronide beta-glucuronidase
   H2O + 3-(3-Hydroxyphenyl)Propionate Glucuronide -> D-glucuronate + p-hydroxyphenylpropionic acid  (cytosol)
   Genes: 1116089.3.2055_56.peg

130. Phenacetin Glucuronide beta-glucuronidase
   H2O + Phenacetin Glucuronide -> N-Hydroxylated Phenacetin + D-glucuronate  (cytosol)
   Genes: 1116089.3.2055_56.peg

131. Probenecid Acyl Beta-D-Glucuronide beta-glucuronidase
   H2O + Probenecid Acyl Beta-D-Glucuronide -> D-glucuronate + H+ + Probenecid  (cytosol)
   Genes: 1116089.3.2055_56.peg

132. Prontosil Glucuronide beta-glucuronidase
   H2O + Prontosil Glucuronide -> D-glucuronate + Prontosil  (cytosol)
   Genes: 1116089.3.2055_56.peg

133. Propranolol Glucuronide beta-glucuronidase
   H2O + Propranolol Glucuronide -> D-glucuronate + Propranolol  (cytosol)
   Genes: 1116089.3.2055_56.peg

134. Paroxetine Mii Glucuronide beta-glucuronidase
   H2O + Paroxetine Mii Glucuronide -> D-glucuronate + H+ + Paroxetine Mii  (cytosol)
   Genes: 1116089.3.2055_56.peg

135. Paroxetine Mi Glucuronide beta-glucuronidase
   H2O + Paroxetine Mi Glucuronide -> D-glucuronate + H+ + Paroxetine Mi  (cytosol)
   Genes: 1116089.3.2055_56.peg

136. pitavastatin-glucuronide beta-glucuronidase
   2 H2O + pitavastatin-glucuronide -> 2 D-glucuronate + 2 H+ + pitavastatin  (cytosol)
   Genes: 1116089.3.2055_56.peg

137. pravastatin glucuronide beta-glucuronidase
   H2O + pravastatin glucuronide -> D-glucuronate + pravastatin  (cytosol)
   Genes: 1116089.3.2055_56.peg

138. Lactam N-Glucuronide Of R406 beta-glucuronidase
   H2O + Lactam N-Glucuronide Of R406 -> D-glucuronate + H+ + R406  (cytosol)
   Genes: 1116089.3.2055_56.peg

139. Glucuronide R529 beta-glucuronidase
   H2O + Glucuronide R529 -> D-glucuronate + H+ + R529  (cytosol)
   Genes: 1116089.3.2055_56.peg

140. Regorafenib-glucuronide beta-glucuronidase
   H2O + regorafenib-N-ß-glucuronide -> D-glucuronate + H+ + Regorafenib  (cytosol)
   Genes: 1116089.3.2055_56.peg

141. Repaglinide Acyl-Beta-D-Glucuronide beta-glucuronidase
   H2O + Repaglinide Acyl-Beta-D-Glucuronide -> D-glucuronate + H+ + Repaglinide  (cytosol)
   Genes: 1116089.3.2055_56.peg

142. SKF 104557 Carbamyl Glucuronide beta-glucuronidase
   H2O + SKF 104557 Carbamyl Glucuronide -> CO2 + D-glucuronate + H+ + SKF 104557 (N-Despropyl Ropinirole)  (cytosol)
   Genes: 1116089.3.2055_56.peg

143. SKF 96990 Glucuronide beta-glucuronidase
   H2O + SKF 96990 Glucuronide -> D-glucuronate + SKF 96990  (cytosol)
   Genes: 1116089.3.2055_56.peg

144. SKF 89124 Glucuronide beta-glucuronidase
   H2O + SKF 89124 Glucuronide -> D-glucuronate + Hydroxy Ropinirole  (cytosol)
   Genes: 1116089.3.2055_56.peg

145. rosuvastatin-glucuronide beta-glucuronidase
   2 H2O + rosuvastatin-glucuronide -> 2 D-glucuronate + 2 H+ + rosuvastatin  (cytosol)
   Genes: 1116089.3.2055_56.peg

146. R-6-Hydroxywarfarin Glucuronate beta-glucuronidase
   R-6-Hydroxywarfarin Glucuronate + H2O -> R-6-Hydroxywarfarin + D-glucuronate + 2 H+  (cytosol)
   Genes: 1116089.3.2055_56.peg

147. R-7-Hydroxy Warfarin Glucuronate beta-glucuronidase
   R-7-Hydroxy Warfarin Glucuronate + H2O -> R-7-Hydroxywarfarin + D-glucuronate + 2 H+  (cytosol)
   Genes: 1116089.3.2055_56.peg

148. R-8-Hydroxywarfarin Glucuronate beta-glucuronidase
   R-8-Hydroxywarfarin Glucuronate + H2O -> R-8-Hydroxywarfarin + D-glucuronate + 2 H+  (cytosol)
   Genes: 1116089.3.2055_56.peg

149. SCH 488128 beta-glucuronidase
   H2O + SCH 488128 -> Ezetimibe + D-glucuronate  (cytosol)
   Genes: 1116089.3.2055_56.peg

150. SCH 57871 Glucuronide beta-glucuronidase
   H2O + SCH 57871 Glucuronide -> D-glucuronate + SCH 57871  (cytosol)
   Genes: 1116089.3.2055_56.peg

151. Selenate reductase (2-demethylmenaquinone), periplasmatic
   2-Demethylmenaquinol 8 [cytosol] + selenate [periplasm] -> 2-Demethylmenaquinone 8 [cytosol] + H2O [periplasm] + selenite [periplasm]

152. Selenate reductase (Menaquinol), periplasmatic
   Menaquinol 8 [cytosol] + selenate [periplasm] -> H2O [periplasm] + Menaquinone 8 [cytosol] + selenite [periplasm]

153. Nw 1689 Acyl Glucuronide beta-glucuronidase
   H2O + Nw 1689 Acyl Glucuronide -> D-glucuronate + H+ + Nw 1689 (N-Dealkylated Safinamide)  (cytosol)
   Genes: 1116089.3.2055_56.peg

154. Sulfathiazole Glucuronide beta-glucuronidase
   H2O + Sulfathiazole Glucuronide -> D-glucuronate + Sulfathiazole  (cytosol)
   Genes: 1116089.3.2055_56.peg

155. simvastatin-acyl-glucuronide beta-glucuronidase
   H2O + simvastatin-acyl-glucuronide -> D-glucuronate + H+ + simvastatin dihydroxy acid form  (cytosol)
   Genes: 1116089.3.2055_56.peg

156. 2-Sulfamoylacetylphenol Glucuronide beta-glucuronidase
   H2O + 2-Sulfamoylacetylphenol Glucuronide -> D-glucuronate + H+ + 2-Sulfamoylacetylphenol  (cytosol)
   Genes: 1116089.3.2055_56.peg

157. SN38 glucuronide beta-glucuronidase
   H2O + SN38 glucuronide -> D-glucuronate + H+ + SN-38  (cytosol)
   Genes: 1116089.3.2055_56.peg

158. Sulfinpyrazone Glucuronide beta-glucuronidase
   H2O + Sulfinpyrazone Glucuronide -> D-glucuronate + Sulfinpyrazone  (cytosol)
   Genes: 1116089.3.2055_56.peg

159. Sulfinpyrazone Sulfone Glucuronide beta-glucuronidase
   H2O + Sulfinpyrazone Sulfone Glucuronide -> D-glucuronate + Sulfinpyrazone Sulfone  (cytosol)
   Genes: 1116089.3.2055_56.peg

160. Sitagliptin M3 (Ether Glucuronide Conjugate Of A Hydroxylated Derivative) beta-glucuronidase
   H2O + Sitagliptin M3 (Ether Glucuronide Conjugate Of A Hydroxylated Derivative) -> D-glucuronate + Sitagliptin  (cytosol)
   Genes: 1116089.3.2055_56.peg

161. Sitagliptin M4 (N-Carbomyl Glucuronide Conjugate) beta-glucuronidase
   H2O + H+ + Sitagliptin M4 (N-Carbomyl Glucuronide Conjugate) -> CO2 + D-glucuronate + Sitagliptin  (cytosol)
   Genes: 1116089.3.2055_56.peg

162. S-4-Hydroxywarfarin Glucuronate beta-glucuronidase
   S-4-Hydroxywarfarin Glucuronate + H2O -> S-4-Hydroxywarfarin + D-glucuronate + 2 H+  (cytosol)
   Genes: 1116089.3.2055_56.peg

163. S-6-Hydroxywarfarin Glucuronate beta-glucuronidase
   S-6-Hydroxywarfarin Glucuronate + H2O -> S-6-Hydroxywarfarin + D-glucuronate + 2 H+  (cytosol)
   Genes: 1116089.3.2055_56.peg

164. N-(2-Methyl-3-Chlorophenyl)-Anthranilic Acid beta-glucuronidase
   H2O + N-(2-Methyl-3-Chlorophenyl)-Anthranilic Acid -> D-glucuronate + H+ + Tolfenamic Acid  (cytosol)
   Genes: 1116089.3.2055_56.peg

165. Troglitazone Glucuronide beta-glucuronidase
   H2O + Troglitazone Glucuronide -> D-glucuronate + Troglitazone  (cytosol)
   Genes: 1116089.3.2055_56.peg

166. NAD(P) transhydrogenase, periplasmatic, EC 1.6.1.1
   2 H+ [periplasm] + NADH [cytosol] + NADP+ [cytosol] -> 2 H+ [cytosol] + NAD+ [cytosol] + NADPH [cytosol]

167. N-(2-Hydroxymethyl-3-Chlorophenyl)-Anthranilic Acid beta-glucuronidase
   H2O + N-(2-Hydroxymethyl-3-Chlorophenyl)-Anthranilic Acid -> D-glucuronate + H+ + Tolfenamic Acid 2  (cytosol)
   Genes: 1116089.3.2055_56.peg

168. N-(2-Hydroxymethyl-3-Chloro-4-Hydroxyphenyl)-Anthranilic Acid beta-glucuronidase
   H2O + N-(2-Hydroxymethyl-3-Chloro-4-Hydroxyphenyl)-Anthranilic Acid -> D-glucuronate + H+ + Tolfenamic Acid 2A  (cytosol)
   Genes: 1116089.3.2055_56.peg

169. N-(2-Formyl-3-Chlorophenyl) Anthranilic Acid beta-glucuronidase
   H2O + N-(2-Formyl-3-Chlorophenyl) Anthranilic Acid -> D-glucuronate + H+ + Tolfenamic Acid 3  (cytosol)
   Genes: 1116089.3.2055_56.peg

170. Tolfenamic Acid M4A beta-glucuronidase
   H2O + Tolfenamic Acid M4A -> D-glucuronate + H+ + Tolfenamic Acid 1A  (cytosol)
   Genes: 1116089.3.2055_56.peg

171. N-(2-Methyl-3- Chloro-4-Hydroxyphenyl)-Anthranilic Acid beta-glucuronidase
   H2O + N-(2-Methyl-3- Chloro-4-Hydroxyphenyl)-Anthranilic Acid -> D-glucuronate + H+ + Tolfenamic Acid 1A  (cytosol)
   Genes: 1116089.3.2055_56.peg

172. Tolfenamic Acid M5A beta-glucuronidase
   H2O + Tolfenamic Acid M5A -> D-glucuronate + Tolfenamic Acid 1B  (cytosol)
   Genes: 1116089.3.2055_56.peg

173. Tolfenamic Acid M5B beta-glucuronidase
   H2O + Tolfenamic Acid M5B -> D-glucuronate + N-(2-Methyl-3-Chloro-5-Hydroxyphenyl)-Anthranilic Acid  (cytosol)
   Genes: 1116089.3.2055_56.peg

174. N-(2-Methyl-3-Chloro-5-Hydroxyphenyl)-Anthranilic Acid beta-glucuronidase
   H2O + N-(2-Methyl-3-Chloro-5-Hydroxyphenyl)-Anthranilic Acid -> D-glucuronate + H+ + Tolfenamic Acid 1B  (cytosol)
   Genes: 1116089.3.2055_56.peg

175. N-(2-Carboxy-3-Chlorophenyl)-Anthranilic Acid beta-glucuronidase
   H2O + N-(2-Carboxy-3-Chlorophenyl)-Anthranilic Acid -> D-glucuronate + H+ + Tolfenamic Acid 4  (cytosol)
   Genes: 1116089.3.2055_56.peg

176. N-(2-Methyl-3-Chloro-4-Metoxyphenyl)-Anthranilic Acid beta-glucuronidase
   H2O + N-(2-Methyl-3-Chloro-4-Metoxyphenyl)-Anthranilic Acid -> D-glucuronate + H+ + Tolfenamic Acid 1X  (cytosol)
   Genes: 1116089.3.2055_56.peg

177. Telmisartan Glucuronide beta-glucuronidase
   H2O + Telmisartan Glucuronide -> D-glucuronate + H+ + Telmisartan  (cytosol)
   Genes: 1116089.3.2055_56.peg

178. Tolcapone N-Acetyl Amino Glucuronide beta-glucuronidase
   H2O + Tolcapone N-Acetyl Amino Glucuronide -> D-glucuronate + Tolcapone N-Acetyl Amino Metabolite  (cytosol)
   Genes: 1116089.3.2055_56.peg

179. Tolcapone Amine Glucuronide beta-glucuronidase
   H2O + Tolcapone Amine Glucuronide -> D-glucuronate + Tolcapone Amine Derivative  (cytosol)
   Genes: 1116089.3.2055_56.peg

180. Tolcapone 3-Beta-D-Glucuronide beta-glucuronidase
   H2O + Tolcapone 3-Beta-D-Glucuronide -> D-glucuronate + Tolcapone  (cytosol)
   Genes: 1116089.3.2055_56.peg

181. Tempol 1-O-Glucuronide And 4-O-Glucoside beta-glucuronidase
   H2O + Tempol 1-O-Glucuronide And 4-O-Glucoside -> D-glucuronate + H+ + Tempol 4-O-Glucoside  (cytosol)
   Genes: 1116089.3.2055_56.peg

182. Tempol 4-O-Glucuronide beta-glucuronidase
   H2O + Tempol 4-O-Glucuronide -> D-glucuronate + H+ + Tempol Hydroxylamine  (cytosol)
   Genes: 1116089.3.2055_56.peg

183. thiomethyl-sulphoxide-acetaminophen-glucuronide beta-glucuronidase
   H2O + thiomethyl-sulphoxide-acetaminophen-glucuronide -> D-glucuronate + thiomethyl-sulphoxide-conjugate-acetaminophen  (cytosol)
   Genes: 1116089.3.2055_56.peg

184. Eltrombopag M3 (Glucuronide Conjugate) beta-glucuronidase
   2 S-Adenosyl-L-homocysteine + Eltrombopag M3 (Glucuronide Conjugate) + 4 H+ + 2 NADH -> 2 S-Adenosyl-L-methionine + D-glucuronate + 2 NAD+ + Sb-611855 (Intermediate Of M3)  (cytosol)
   Genes: 1116089.3.2055_56.peg

185. glucuronide-conjugate of 3-methoxy-acetaminophen beta-glucuronidase
   S-Adenosyl-L-methionine + glucuronide-conjugate of 3-methoxy-acetaminophen + H2O -> 3-methoxy-acetaminophen + S-Adenosyl-L-homocysteine + D-glucuronate + H+  (cytosol)
   Genes: 1116089.3.2055_56.peg

Subsystem: Drug metabolism